AAA024D14 (celawson87/reverseEcology): Pentose phosphate pathway
Organism: an organism or community that the file does not name
3 reactions and 2 genes.
The model file names no subsystems; reactions are grouped by the subsystem or pathway that their identifiers have in BiGG, VMH, KEGG or MetaCyc, so a group may be only a fragment of its pathway.

1. ATP:D-ribose 5-phosphotransferase (rxn00772_c), EC 2.7.1.15
   ATP + D-Ribose <=> ADP + ribose-5-phosphate  (cytosol)
   Genes: AAA024D14_CDS_259

2. D-Ribose-5-phosphate ketol-isomerase (rxn00777_c), EC 5.3.1.6
   ribose-5-phosphate <=> D-Ribulose5-phosphate  (cytosol)
   Genes: AAA024D14_CDS_715

3. Deoxyribokinase (rxn01987_c), EC 2.7.1.15
   ADP + deoxyribose-5-phosphate <=> ATP + Thyminose  (cytosol)
   Genes: AAA024D14_CDS_259

Genes: AAA024D14_CDS_259, AAA024D14_CDS_715